Biosynthesis of secondary metabolites - Roseimaritima multifibrata (part 1 of 3)
KEGG pathway rml01110
Organism: Roseimaritima multifibrata (Prokaryotes > Bacteria > Planctomycetota > Roseimaritima)
Genes are placed on KEGG's reference pathway by orthology. The organism may not use every step.
Class: Pathway map

Valine/isoleucine biosynthesis, pyruvate => valine / 2-oxobutanoate => isoleucine (module M00019, complete in this genome):
(1) Pyruvate <=> (S)-2-Acetolactate. (S)-2-Acetolactate + CO2 <=> 2 Pyruvate (R00226, EC 2.2.1.6). Catalysed by acetolactate synthase I/II/III large subunit: ilvB (FF011L_21810); acetolactate synthase I/III small subunit: ilvH (FF011L_14570).
(2) (S)-2-Acetolactate <=> 3-Hydroxy-3-methyl-2-oxobutanoic acid (R05071, EC 1.1.1.86). Catalysed by ketol-acid reductoisomerase: ilvC (FF011L_14560).
(3) 3-Hydroxy-3-methyl-2-oxobutanoic acid <=> (R)-2,3-Dihydroxy-3-methylbutanoate. (R)-2,3-Dihydroxy-3-methylbutanoate + NADP+ <=> 3-Hydroxy-3-methyl-2-oxobutanoic acid + NADPH + H+ (R04440, EC 1.1.1.86). Catalysed by ketol-acid reductoisomerase: ilvC.
  Alternative to steps 2-3: (S)-2-Acetolactate => (R)-2,3-Dihydroxy-3-methylbutanoate. (R)-2,3-Dihydroxy-3-methylbutanoate + NADP+ <=> (S)-2-Acetolactate + NADPH + H+ (R04439, EC 1.1.1.86). Catalysed by ketol-acid reductoisomerase: ilvC.
(4) (R)-2,3-Dihydroxy-3-methylbutanoate <=> 3-Methyl-2-oxobutanoic acid. (R)-2,3-Dihydroxy-3-methylbutanoate <=> 3-Methyl-2-oxobutanoic acid + H2O (R04441, EC 4.2.1.9). Catalysed by dihydroxy-acid dehydratase: ilvD_2 (FF011L_50750).
(5) 3-Methyl-2-oxobutanoic acid <=> L-Valine. L-Valine + 2-Oxoglutarate <=> 3-Methyl-2-oxobutanoic acid + L-Glutamate (R01214, EC 2.6.1.42). Catalysed by branched-chain amino acid aminotransferase: ilvE (FF011L_18740), dat (FF011L_36380).
(6) New starting compound: 2-Oxobutanoate <=> (S)-2-Aceto-2-hydroxybutanoate. Pyruvate + 2-Oxobutanoate <=> (S)-2-Aceto-2-hydroxybutanoate + CO2 (R08648, EC 2.2.1.6). Catalysed by acetolactate synthase I/II/III large subunit: ilvB; acetolactate synthase I/III small subunit: ilvH.
(7) (S)-2-Aceto-2-hydroxybutanoate <=> (R)-3-Hydroxy-3-methyl-2-oxopentanoate (R05069, EC 1.1.1.86). Catalysed by ketol-acid reductoisomerase: ilvC.
(8) (R)-3-Hydroxy-3-methyl-2-oxopentanoate <=> (R)-2,3-Dihydroxy-3-methylpentanoate. (R)-2,3-Dihydroxy-3-methylpentanoate + NADP+ <=> (R)-3-Hydroxy-3-methyl-2-oxopentanoate + NADPH + H+ (R05068, EC 1.1.1.86). Catalysed by ketol-acid reductoisomerase: ilvC.
(9) (R)-2,3-Dihydroxy-3-methylpentanoate <=> (S)-3-Methyl-2-oxopentanoic acid. (R)-2,3-Dihydroxy-3-methylpentanoate <=> (S)-3-Methyl-2-oxopentanoic acid + H2O (R05070, EC 4.2.1.9). Catalysed by dihydroxy-acid dehydratase: ilvD_2.
(10) (S)-3-Methyl-2-oxopentanoic acid <=> L-Isoleucine. L-Isoleucine + 2-Oxoglutarate <=> (S)-3-Methyl-2-oxopentanoic acid + L-Glutamate (R02199, EC 2.6.1.42). Catalysed by branched-chain amino acid aminotransferase: ilvE, dat.

Histidine biosynthesis, PRPP => histidine (module M00026, complete in this genome):
(1) 5-Phospho-alpha-D-ribose 1-diphosphate <=> 1-(5-Phospho-D-ribosyl)-ATP. 1-(5-Phospho-D-ribosyl)-ATP + Diphosphate <=> ATP + 5-Phospho-alpha-D-ribose 1-diphosphate (R01071, EC 2.4.2.17). Catalysed by ATP phosphoribosyltransferase: hisG (FF011L_43030).
(2) 1-(5-Phospho-D-ribosyl)-ATP <=> Phosphoribosyl-AMP. 1-(5-Phospho-D-ribosyl)-ATP + H2O <=> Phosphoribosyl-AMP + Diphosphate (R04035, EC 3.6.1.31). Catalysed by phosphoribosyl-ATP pyrophosphohydrolase: hisE (FF011L_43040).
(3) Phosphoribosyl-AMP <=> 5-(5-Phospho-D-ribosylaminoformimino)-1-(5-phosphoribosyl)-imidazole-4-carboxamide. Phosphoribosyl-AMP + H2O <=> 5-(5-Phospho-D-ribosylaminoformimino)-1-(5-phosphoribosyl)-imidazole-4-carboxamide (R04037, EC 3.5.4.19). Catalysed by phosphoribosyl-AMP cyclohydrolase: FF011L_26330.
(4) 5-(5-Phospho-D-ribosylaminoformimino)-1-(5-phosphoribosyl)-imidazole-4-carboxamide <=> N-(5'-Phospho-D-1'-ribulosylformimino)-5-amino-1-(5''-phospho-D-ribosyl)-4-imidazolecarboxamide (R04640, EC 5.3.1.16). Catalysed by phosphoribosylformimino-5-aminoimidazole carboxamide ribotide isomerase: hisA_1 (FF011L_23080), hisA_2 (FF011L_29590).
(5) N-(5'-Phospho-D-1'-ribulosylformimino)-5-amino-1-(5''-phospho-D-ribosyl)-4-imidazolecarboxamide <=> D-erythro-1-(Imidazol-4-yl)glycerol 3-phosphate. N-(5'-Phospho-D-1'-ribulosylformimino)-5-amino-1-(5''-phospho-D-ribosyl)-4-imidazolecarboxamide + L-Glutamine <=> D-erythro-1-(Imidazol-4-yl)glycerol 3-phosphate + 1-(5'-Phosphoribosyl)-5-amino-4-imidazolecarboxamide + L-Glutamate (R04558, EC 4.3.2.10). Catalysed by imidazole glycerol-phosphate synthase subunit HisF: hisF (FF011L_14840); imidazole glycerol-phosphate synthase subunit HisH: hisH1 (FF011L_12810).
(6) D-erythro-1-(Imidazol-4-yl)glycerol 3-phosphate <=> 3-(Imidazol-4-yl)-2-oxopropyl phosphate. D-erythro-1-(Imidazol-4-yl)glycerol 3-phosphate <=> 3-(Imidazol-4-yl)-2-oxopropyl phosphate + H2O (R03457, EC 4.2.1.19). Catalysed by imidazoleglycerol-phosphate dehydratase: hisB (FF011L_35950).
(7) 3-(Imidazol-4-yl)-2-oxopropyl phosphate <=> L-Histidinol phosphate. L-Histidinol phosphate + 2-Oxoglutarate <=> 3-(Imidazol-4-yl)-2-oxopropyl phosphate + L-Glutamate (R03243, EC 2.6.1.9). Catalysed by histidinol-phosphate aminotransferase: hisC (FF011L_35940).
(8) L-Histidinol phosphate <=> L-Histidinol. L-Histidinol phosphate + H2O <=> L-Histidinol + Orthophosphate (R03013, EC 3.1.3.15). Catalysed by histidinol-phosphatase (PHP family): hisK (FF011L_08100); histidinol-phosphatase: hisN (FF011L_40350).
(9) L-Histidinol <=> L-Histidinal. L-Histidinol + NAD+ <=> L-Histidinal + NADH + H+ (R03012, EC 1.1.1.23). Catalysed by histidinol dehydrogenase: hisD (FF011L_21050).
(10) L-Histidinal <=> L-Histidine. L-Histidinal + H2O + NAD+ <=> L-Histidine + NADH + H+ (R01163, EC 1.1.1.23). Catalysed by histidinol dehydrogenase: hisD.

Shikimate pathway, phosphoenolpyruvate + erythrose-4P => chorismate (module M00022, complete in this genome):
(1) Phosphoenolpyruvate + D-Erythrose 4-phosphate <=> 2-Dehydro-3-deoxy-D-arabino-heptonate 7-phosphate. Phosphoenolpyruvate + D-Erythrose 4-phosphate + H2O <=> 2-Dehydro-3-deoxy-D-arabino-heptonate 7-phosphate + Orthophosphate (R01826, EC 2.5.1.54). Catalysed by 3-deoxy-7-phosphoheptulonate synthase: aroG (FF011L_30520); 3-deoxy-7-phosphoheptulonate synthase: aroF (FF011L_39860).
(2) 2-Dehydro-3-deoxy-D-arabino-heptonate 7-phosphate <=> 3-Dehydroquinate. 2-Dehydro-3-deoxy-D-arabino-heptonate 7-phosphate <=> 3-Dehydroquinate + Orthophosphate (R03083, EC 4.2.3.4). Catalysed by 3-dehydroquinate synthase: aroB_1 (FF011L_43240), aroB_2 (FF011L_45650).
(3) 3-Dehydroquinate <=> 3-Dehydroshikimate. 3-Dehydroquinate <=> 3-Dehydroshikimate + H2O (R03084, EC 4.2.1.10). Catalysed by 3-dehydroquinate dehydratase / shikimate dehydrogenase: aroE_2 (FF011L_24120).
(4) 3-Dehydroshikimate <=> Shikimate. Shikimate + NADP+ <=> 3-Dehydroshikimate + NADPH + H+ (R02413, EC 1.1.1.25). Catalysed by 3-dehydroquinate dehydratase / shikimate dehydrogenase: aroE_2.
(5) Shikimate <=> Shikimate 3-phosphate. ATP + Shikimate <=> ADP + Shikimate 3-phosphate (R02412, EC 2.7.1.71). Catalysed by shikimate kinase: aroL (FF011L_26390).
(6) Shikimate 3-phosphate <=> 5-O-(1-Carboxyvinyl)-3-phosphoshikimate. Phosphoenolpyruvate + Shikimate 3-phosphate <=> Orthophosphate + 5-O-(1-Carboxyvinyl)-3-phosphoshikimate (R03460, EC 2.5.1.19). Catalysed by 3-phosphoshikimate 1-carboxyvinyltransferase: aroA (FF011L_28410).
(7) 5-O-(1-Carboxyvinyl)-3-phosphoshikimate <=> Chorismate. 5-O-(1-Carboxyvinyl)-3-phosphoshikimate <=> Chorismate + Orthophosphate (R01714, EC 4.2.3.5). Catalysed by chorismate synthase: aroC (FF011L_54660).

Tryptophan biosynthesis, chorismate => tryptophan (module M00023, complete in this genome):
(1) Chorismate <=> Anthranilate. Chorismate + Ammonia <=> Anthranilate + Pyruvate + H2O (R00985, EC 4.1.3.27). Catalysed by anthranilate synthase component I: trpE (FF011L_55120); anthranilate synthase component II: pabA (FF011L_40790), trpG (FF011L_55130). Alternatively: Chorismate + L-Glutamine <=> Anthranilate + Pyruvate + L-Glutamate (R00986, EC 4.1.3.27). Catalysed by anthranilate synthase component I: trpE; anthranilate synthase component II: pabA, trpG.
(2) Anthranilate <=> N-(5-Phospho-D-ribosyl)anthranilate. N-(5-Phospho-D-ribosyl)anthranilate + Diphosphate <=> Anthranilate + 5-Phospho-alpha-D-ribose 1-diphosphate (R01073, EC 2.4.2.18). Catalysed by anthranilate phosphoribosyltransferase: trpD (FF011L_22110).
(3) N-(5-Phospho-D-ribosyl)anthranilate <=> 1-(2-Carboxyphenylamino)-1-deoxy-D-ribulose 5-phosphate (R03509, EC 5.3.1.24). Catalysed by phosphoribosylanthranilate isomerase: trpF (FF011L_18970).
(4) 1-(2-Carboxyphenylamino)-1-deoxy-D-ribulose 5-phosphate <=> Indoleglycerol phosphate. 1-(2-Carboxyphenylamino)-1-deoxy-D-ribulose 5-phosphate <=> Indoleglycerol phosphate + CO2 + H2O (R03508, EC 4.1.1.48). Catalysed by indole-3-glycerol phosphate synthase: trpC (FF011L_09460).
(5) Indoleglycerol phosphate <=> L-Tryptophan. L-Serine + Indoleglycerol phosphate <=> L-Tryptophan + D-Glyceraldehyde 3-phosphate + H2O (R02722, EC 4.2.1.20). Catalysed by tryptophan synthase alpha chain: trpA (FF011L_41350); tryptophan synthase beta chain: trpB (FF011L_51010).

Lycopene biosynthesis, geranylgeranyl-PP => lycopene (module M00097, complete in this genome):
(1) Geranylgeranyl diphosphate <=> Prephytoene diphosphate. 2 Geranylgeranyl diphosphate <=> Diphosphate + Prephytoene diphosphate (R02065, EC 2.5.1.32). Catalysed by 15-cis-phytoene synthase: crtB_2 (FF011L_49490).
(2) Prephytoene diphosphate <=> 15-cis-Phytoene. Prephytoene diphosphate <=> Diphosphate + 15-cis-Phytoene (R04218, EC 2.5.1.32). Catalysed by 15-cis-phytoene synthase: crtB_2.
(3) 15-cis-Phytoene <=> 15,9'-dicis-Phytofluene. Reaction R09653. No gene is listed for this step.
(4) 15,9'-dicis-Phytofluene <=> 9,15,9'-tricis-zeta-Carotene. Reaction R09654. No gene is listed for this step.
(5) 9,15,9'-tricis-zeta-Carotene <=> 9,9'-dicis-zeta-Carotene. Reaction R09655. No gene is listed for this step.
(6) 9,9'-dicis-zeta-Carotene <=> 7,9,9'-tricis-Neurosporene. Reaction R09656. No gene is listed for this step.
(7) 7,9,9'-tricis-Neurosporene <=> 7,9,7',9'-tetracis-Lycopene. Reaction R09658. No gene is listed for this step.
(8) 7,9,7',9'-tetracis-Lycopene <=> Lycopene. Reaction R07512. No gene is listed for this step.
(9) From the product of step 2: 15-cis-Phytoene <=> all-trans-Phytofluene. 15-cis-Phytoene + Acceptor <=> all-trans-Phytofluene + Reduced acceptor (R09692, EC 1.3.99.28, 1.3.99.29, 1.3.99.31). Catalysed by phytoene desaturase: carC (FF011L_19560).
(10) all-trans-Phytofluene <=> all-trans-zeta-Carotene. all-trans-Phytofluene + Acceptor <=> all-trans-zeta-Carotene + Reduced acceptor (R04787, EC 1.3.99.28, 1.3.99.29, 1.3.99.31). Catalysed by phytoene desaturase: carC.
(11) all-trans-zeta-Carotene <=> all-trans-Neurosporene. all-trans-zeta-Carotene + Reduced acceptor + Oxygen <=> all-trans-Neurosporene + 2 H2O + Acceptor (R04798, EC 1.3.99.26, 1.3.99.28, 1.3.99.31). Catalysed by phytoene desaturase: carC.
(12) all-trans-Neurosporene <=> Lycopene. all-trans-Neurosporene + Reduced acceptor + Oxygen <=> Lycopene + Acceptor + 2 H2O (R04800, EC 1.3.99.26, 1.3.99.31). Catalysed by phytoene desaturase: carC.

Pantothenate biosynthesis, valine/L-aspartate => pantothenate (module M00119, complete in this genome):
(1) L-Valine <=> 3-Methyl-2-oxobutanoic acid. Reaction R01214 (ilvE, dat), as in step 5 of module M00019.
(2) 3-Methyl-2-oxobutanoic acid <=> 2-Dehydropantoate. 5,10-Methylenetetrahydrofolate + 3-Methyl-2-oxobutanoic acid + H2O <=> Tetrahydrofolate + 2-Dehydropantoate (R01226, EC 2.1.2.11). Catalysed by 3-methyl-2-oxobutanoate hydroxymethyltransferase: panB (FF011L_13490).
(3) 2-Dehydropantoate <=> (R)-Pantoate. (R)-Pantoate + NADP+ <=> 2-Dehydropantoate + NADPH + H+ (R02472, EC 1.1.1.169). Catalysed by 2-dehydropantoate 2-reductase: panE (FF011L_41130).
(4) New starting compound: L-Aspartate <=> beta-Alanine. L-Aspartate <=> beta-Alanine + CO2 (R00489, EC 4.1.1.11, 4.1.1.15). Catalysed by aspartate 1-decarboxylase: panD (FF011L_55250); glutamate decarboxylase: gadB (FF011L_48390).
(5) (R)-Pantoate + beta-Alanine <=> Pantothenate. ATP + (R)-Pantoate + beta-Alanine <=> AMP + Diphosphate + Pantothenate (R02473, EC 6.3.2.1). Catalysed by pantoate--beta-alanine ligase: panC (FF011L_36310).

Leucine biosynthesis, 2-oxoisovalerate => 2-oxoisocaproate (module M00432, complete in this genome):
(1) 3-Methyl-2-oxobutanoic acid + Acetyl-CoA <=> alpha-Isopropylmalate. alpha-Isopropylmalate + CoA <=> Acetyl-CoA + 3-Methyl-2-oxobutanoic acid + H2O (R01213, EC 2.3.3.13). Catalysed by 2-isopropylmalate synthase: leuA_1 (FF011L_10260), leuA_2 (FF011L_49540).
(2) alpha-Isopropylmalate <=> (2R,3S)-3-Isopropylmalate. alpha-Isopropylmalate <=> 2-Isopropylmaleate + H2O (R03968, EC 4.2.1.33). Catalysed by 3-isopropylmalate/(R)-2-methylmalate dehydratase large subunit: leuC (FF011L_52410); 3-isopropylmalate/(R)-2-methylmalate dehydratase small subunit: leuD (FF011L_52420). Then: (2R,3S)-3-Isopropylmalate <=> 2-Isopropylmaleate + H2O (R04001, EC 4.2.1.33). Catalysed by 3-isopropylmalate/(R)-2-methylmalate dehydratase large subunit: leuC; 3-isopropylmalate/(R)-2-methylmalate dehydratase small subunit: leuD.
(3) (2R,3S)-3-Isopropylmalate => 4-Methyl-2-oxopentanoate. (2R,3S)-3-Isopropylmalate + NAD+ <=> (2S)-2-Isopropyl-3-oxosuccinate + NADH + H+ (R04426, EC 1.1.1.85). Catalysed by 3-isopropylmalate dehydrogenase: leuB (FF011L_12680). Then: 4-Methyl-2-oxopentanoate + CO2 <=> (2S)-2-Isopropyl-3-oxosuccinate (R01652). Non-enzymatic.

Phenylalanine biosynthesis, chorismate => phenylpyruvate => phenylalanine (module M00024, complete in this genome):
(1) Chorismate <=> Prephenate (R01715, EC 5.4.99.5). Catalysed by chorismate mutase: aroH (FF011L_16830); chorismate mutase / prephenate dehydratase: pheA (FF011L_20830).
(2) Prephenate <=> Phenylpyruvate. Prephenate <=> Phenylpyruvate + H2O + CO2 (R01373, EC 4.2.1.51). Catalysed by chorismate mutase / prephenate dehydratase: pheA.
(3) Phenylpyruvate <=> L-Phenylalanine. L-Phenylalanine + 2-Oxoglutarate <=> Phenylpyruvate + L-Glutamate (R00694, EC 2.6.1.57, 2.6.1.9). Catalysed by histidinol-phosphate aminotransferase: hisC; aromatic-amino-acid transaminase: aspC_1 (FF011L_11540).

Cysteine biosynthesis, serine => cysteine (module M00021, complete in this genome):
(1) L-Serine <=> O-Acetyl-L-serine. L-Serine + Acetyl-CoA <=> O-Acetyl-L-serine + CoA (R00586, EC 2.3.1.30). Catalysed by serine O-acetyltransferase: cysE_1 (FF011L_17770), cysE_2 (FF011L_48840).
(2) O-Acetyl-L-serine + Hydrogen sulfide <=> L-Cysteine. O-Acetyl-L-serine + Hydrogen sulfide <=> L-Cysteine + Acetate (R00897, EC 2.5.1.47). Catalysed by cysteine synthase: cysK1 (FF011L_42110).

Heme biosynthesis, plants and bacteria, glutamate => heme (module M00121, partly present):
(1) L-Glutamate <=> L-Glutamyl-tRNA(Glu). tRNA(Glu) + L-Glutamate + ATP <=> L-Glutamyl-tRNA(Glu) + Diphosphate + AMP (R05578, EC 6.1.1.17). Catalysed by glutamyl-tRNA synthetase: gltX (FF011L_03720), gltX1 (FF011L_08850).
(2) L-Glutamyl-tRNA(Glu) <=> (S)-4-Amino-5-oxopentanoate. L-Glutamyl-tRNA(Glu) + NADPH + H+ <=> (S)-4-Amino-5-oxopentanoate + tRNA(Glu) + NADP+ (R04109, EC 1.2.1.70). Catalysed by glutamyl-tRNA reductase: hemA (FF011L_55520).
(3) (S)-4-Amino-5-oxopentanoate <=> 5-Aminolevulinate. 5-Aminolevulinate <=> (S)-4-Amino-5-oxopentanoate (R02272, EC 5.4.3.8). Catalysed by glutamate-1-semialdehyde 2,1-aminomutase: hemL (FF011L_18630).
(4) 5-Aminolevulinate <=> Porphobilinogen. 2 5-Aminolevulinate <=> Porphobilinogen + 2 H2O (R00036, EC 4.2.1.24). Catalysed by porphobilinogen synthase: hemB (FF011L_54790).
(5) Porphobilinogen <=> Hydroxymethylbilane. 4 Porphobilinogen + H2O <=> Hydroxymethylbilane + 4 Ammonia (R00084, EC 2.5.1.61). Catalysed by hydroxymethylbilane synthase: hemC (FF011L_03910).
(6) Hydroxymethylbilane <=> Uroporphyrinogen III. Hydroxymethylbilane <=> Uroporphyrinogen III + H2O (R03165, EC 4.2.1.75). Catalysed by uroporphyrinogen III methyltransferase / synthase: nasF (FF011L_52320).
(7) Uroporphyrinogen III <=> Coproporphyrinogen III. Uroporphyrinogen III <=> Coproporphyrinogen III + 4 CO2 (R03197, EC 4.1.1.37). Catalysed by uroporphyrinogen decarboxylase: hemE (FF011L_12770).
(8) Coproporphyrinogen III <=> Protoporphyrinogen IX. Reaction R03220 or R06895. No gene is listed for this step.
(9) Protoporphyrinogen IX <=> Protoporphyrin. Protoporphyrinogen IX + 3 Oxygen <=> Protoporphyrin + 3 Hydrogen peroxide (R03222, EC 1.3.3.4). Catalysed by protoporphyrinogen/coproporphyrinogen III oxidase: hemY (FF011L_39260).
(10) Protoporphyrin <=> Heme. Protoporphyrin + Fe2+ <=> Heme + 2 H+ (R00310, EC 4.98.1.1). Catalysed by protoporphyrin/coproporphyrin ferrochelatase: hemH (FF011L_36840).

Riboflavin biosynthesis, plants and bacteria, GTP => riboflavin/FMN/FAD (module M00125, partly present):
(1) GTP <=> 2,5-Diamino-6-(5-phospho-D-ribosylamino)pyrimidin-4(3H)-one. GTP + 4 H2O <=> Formate + 2,5-Diamino-6-(5-phospho-D-ribosylamino)pyrimidin-4(3H)-one + 2 Orthophosphate (R00425, EC 3.5.4.25). Catalysed by 3,4-dihydroxy 2-butanone 4-phosphate synthase / GTP cyclohydrolase II: ribBA (FF011L_15030).
(2) 2,5-Diamino-6-(5-phospho-D-ribosylamino)pyrimidin-4(3H)-one <=> 5-Amino-6-(5'-phosphoribosylamino)uracil. 2,5-Diamino-6-(5-phospho-D-ribosylamino)pyrimidin-4(3H)-one + H2O <=> 5-Amino-6-(5'-phosphoribosylamino)uracil + Ammonia (R03459, EC 3.5.4.26). Catalysed by diaminohydroxyphosphoribosylaminopyrimidine deaminase / 5-amino-6-(5-phosphoribosylamino)uracil reductase: ribD (FF011L_14480).
(3) 5-Amino-6-(5'-phosphoribosylamino)uracil <=> 5-Amino-6-(5'-phospho-D-ribitylamino)uracil. 5-Amino-6-(5'-phospho-D-ribitylamino)uracil + NADP+ <=> 5-Amino-6-(5'-phosphoribosylamino)uracil + NADPH + H+ (R03458, EC 1.1.1.193). Catalysed by diaminohydroxyphosphoribosylaminopyrimidine deaminase / 5-amino-6-(5-phosphoribosylamino)uracil reductase: ribD.
(4) 5-Amino-6-(5'-phospho-D-ribitylamino)uracil <=> 5-Amino-6-(1-D-ribitylamino)uracil. Reaction R07280. No gene is listed for this step.
(5) New starting compound: D-Ribulose 5-phosphate <=> L-3,4-Dihydroxybutan-2-one 4-phosphate. D-Ribulose 5-phosphate <=> L-3,4-Dihydroxybutan-2-one 4-phosphate + Formate (R07281, EC 4.1.99.12). Catalysed by 3,4-dihydroxy 2-butanone 4-phosphate synthase / GTP cyclohydrolase II: ribBA.
(6) 5-Amino-6-(1-D-ribitylamino)uracil + L-3,4-Dihydroxybutan-2-one 4-phosphate <=> 6,7-Dimethyl-8-(D-ribityl)lumazine. 5-Amino-6-(1-D-ribitylamino)uracil + L-3,4-Dihydroxybutan-2-one 4-phosphate <=> 6,7-Dimethyl-8-(D-ribityl)lumazine + 2 H2O + Orthophosphate (R04457, EC 2.5.1.78). Catalysed by 6,7-dimethyl-8-ribityllumazine synthase: ribH (FF011L_24460).
(7) 6,7-Dimethyl-8-(D-ribityl)lumazine <=> Riboflavin. 2 6,7-Dimethyl-8-(D-ribityl)lumazine <=> Riboflavin + 5-Amino-6-(1-D-ribitylamino)uracil (R00066, EC 2.5.1.9). Catalysed by riboflavin synthase: ribE (FF011L_00750).
(8) Riboflavin <=> FMN. ATP + Riboflavin <=> ADP + FMN (R00549, EC 2.7.1.26). Catalysed by riboflavin kinase / FMN adenylyltransferase: ribF (FF011L_46000).
(9) FMN <=> FAD. ATP + FMN <=> Diphosphate + FAD (R00161, EC 2.7.7.2). Catalysed by riboflavin kinase / FMN adenylyltransferase: ribF.

C5 isoprenoid biosynthesis, non-mevalonate pathway (module M00096, partly present):
(1) D-Glyceraldehyde 3-phosphate + Pyruvate <=> 1-Deoxy-D-xylulose 5-phosphate. Pyruvate + D-Glyceraldehyde 3-phosphate <=> 1-Deoxy-D-xylulose 5-phosphate + CO2 (R05636, EC 2.2.1.7). Catalysed by 1-deoxy-D-xylulose-5-phosphate synthase: dxs (FF011L_22800).
(2) 1-Deoxy-D-xylulose 5-phosphate <=> 2-C-Methyl-D-erythritol 4-phosphate. 2-C-Methyl-D-erythritol 4-phosphate + NADP+ <=> 1-Deoxy-D-xylulose 5-phosphate + NADPH + H+ (R05688, EC 1.1.1.267). Catalysed by 1-deoxy-D-xylulose-5-phosphate reductoisomerase: dxr (FF011L_15070).
(3) 2-C-Methyl-D-erythritol 4-phosphate <=> 4-(Cytidine 5'-diphospho)-2-C-methyl-D-erythritol. 2-C-Methyl-D-erythritol 4-phosphate + CTP <=> 4-(Cytidine 5'-diphospho)-2-C-methyl-D-erythritol + Diphosphate (R05633, EC 2.7.7.60). Catalysed by 2-C-methyl-D-erythritol 4-phosphate cytidylyltransferase: ispD (FF011L_06690).
(4) 4-(Cytidine 5'-diphospho)-2-C-methyl-D-erythritol <=> 2-Phospho-4-(cytidine 5'-diphospho)-2-C-methyl-D-erythritol. 4-(Cytidine 5'-diphospho)-2-C-methyl-D-erythritol + ATP <=> 2-Phospho-4-(cytidine 5'-diphospho)-2-C-methyl-D-erythritol + ADP (R05634, EC 2.7.1.148). Catalysed by 4-diphosphocytidyl-2-C-methyl-D-erythritol kinase: ispE (FF011L_43790).
(5) 2-Phospho-4-(cytidine 5'-diphospho)-2-C-methyl-D-erythritol <=> 2-C-Methyl-D-erythritol 2,4-cyclodiphosphate. 2-Phospho-4-(cytidine 5'-diphospho)-2-C-methyl-D-erythritol <=> 2-C-Methyl-D-erythritol 2,4-cyclodiphosphate + CMP (R05637, EC 4.6.1.12). Catalysed by 2-C-methyl-D-erythritol 2,4-cyclodiphosphate synthase: ispF (FF011L_51120).
(6) 2-C-Methyl-D-erythritol 2,4-cyclodiphosphate <=> 1-Hydroxy-2-methyl-2-butenyl 4-diphosphate. 2-C-Methyl-D-erythritol 2,4-cyclodiphosphate + 2 Reduced ferredoxin <=> 1-Hydroxy-2-methyl-2-butenyl 4-diphosphate + H2O + 2 Oxidized ferredoxin (R08689, EC 1.17.7.1). Catalysed by (E)-4-hydroxy-3-methylbut-2-enyl-diphosphate synthase: ispG (FF011L_06580). Alternatively: 1-Hydroxy-2-methyl-2-butenyl 4-diphosphate + H2O + Oxidized flavodoxin <=> 2-C-Methyl-D-erythritol 2,4-cyclodiphosphate + Reduced flavodoxin (R10859, EC 1.17.7.3). Catalysed by (E)-4-hydroxy-3-methylbut-2-enyl-diphosphate synthase: ispG.
(7) 1-Hydroxy-2-methyl-2-butenyl 4-diphosphate <=> Isopentenyl diphosphate. 1-Hydroxy-2-methyl-2-butenyl 4-diphosphate + 2 Reduced ferredoxin + 2 H+ <=> Isopentenyl diphosphate + 2 Oxidized ferredoxin + H2O (R05884, EC 1.17.7.4). Catalysed by 4-hydroxy-3-methylbut-2-en-1-yl diphosphate reductase: ispH (FF011L_49470).
(8) Isopentenyl diphosphate <=> Dimethylallyl diphosphate. Reaction R01123. No gene is listed for this step.

Lysine biosynthesis, DAP aminotransferase pathway, aspartate => lysine (module M00527, partly present):
(1) L-Aspartate <=> 4-Phospho-L-aspartate. ATP + L-Aspartate <=> ADP + 4-Phospho-L-aspartate (R00480, EC 2.7.2.4). Catalysed by aspartate kinase: lysC (FF011L_38390).
(2) 4-Phospho-L-aspartate <=> L-Aspartate 4-semialdehyde. L-Aspartate 4-semialdehyde + Orthophosphate + NADP+ <=> 4-Phospho-L-aspartate + NADPH + H+ (R02291, EC 1.2.1.11). Catalysed by aspartate-semialdehyde dehydrogenase: asd (FF011L_46450).
(3) L-Aspartate 4-semialdehyde <=> (2S,4S)-4-Hydroxy-2,3,4,5-tetrahydrodipicolinate. L-Aspartate 4-semialdehyde + Pyruvate <=> (2S,4S)-4-Hydroxy-2,3,4,5-tetrahydrodipicolinate + H2O (R10147, EC 4.3.3.7). Catalysed by 4-hydroxy-tetrahydrodipicolinate synthase: dapA_1 (FF011L_05900), dapA_3 (FF011L_17260), dapA_5 (FF011L_42670), yagE (FF011L_54450).
(4) (2S,4S)-4-Hydroxy-2,3,4,5-tetrahydrodipicolinate <=> 2,3,4,5-Tetrahydrodipicolinate. 2,3,4,5-Tetrahydrodipicolinate + NAD+ + H2O <=> (2S,4S)-4-Hydroxy-2,3,4,5-tetrahydrodipicolinate + NADH + H+ (R04198, EC 1.17.1.8). Catalysed by 4-hydroxy-tetrahydrodipicolinate reductase: dapB (FF011L_43140). Alternatively: 2,3,4,5-Tetrahydrodipicolinate + NADP+ + H2O <=> (2S,4S)-4-Hydroxy-2,3,4,5-tetrahydrodipicolinate + NADPH + H+ (R04199, EC 1.17.1.8). Catalysed by 4-hydroxy-tetrahydrodipicolinate reductase: dapB.
(5) 2,3,4,5-Tetrahydrodipicolinate <=> LL-2,6-Diaminoheptanedioate. LL-2,6-Diaminoheptanedioate + 2-Oxoglutarate <=> 2,3,4,5-Tetrahydrodipicolinate + L-Glutamate + H2O (R07613, EC 2.6.1.83). Catalysed by LL-diaminopimelate aminotransferase: dapL (FF011L_13700).
(6) LL-2,6-Diaminoheptanedioate <=> meso-2,6-Diaminoheptanedioate. Reaction R02735. No gene is listed for this step.
(7) meso-2,6-Diaminoheptanedioate <=> L-Lysine. meso-2,6-Diaminoheptanedioate <=> L-Lysine + CO2 (R00451, EC 4.1.1.20). Catalysed by diaminopimelate decarboxylase: lysA_1 (FF011L_10920), lysA_2 (FF011L_37900).

Threonine biosynthesis, aspartate => homoserine => threonine (module M00018, partly present):
(1) L-Aspartate <=> 4-Phospho-L-aspartate. Reaction R00480 (lysC), as in step 1 of module M00527.
(2) 4-Phospho-L-aspartate <=> L-Aspartate 4-semialdehyde. Reaction R02291 (asd), as in step 2 of module M00527.
(3) L-Aspartate 4-semialdehyde <=> L-Homoserine. L-Homoserine + NAD+ <=> L-Aspartate 4-semialdehyde + NADH + H+ (R01773, EC 1.1.1.3). Catalysed by homoserine dehydrogenase: hom (FF011L_16340). Alternatively: L-Homoserine + NADP+ <=> L-Aspartate 4-semialdehyde + NADPH + H+ (R01775, EC 1.1.1.3). Catalysed by homoserine dehydrogenase: hom.
(4) L-Homoserine <=> O-Phospho-L-homoserine. Reaction R01771. No gene is listed for this step.
(5) O-Phospho-L-homoserine <=> L-Threonine. O-Phospho-L-homoserine + H2O <=> L-Threonine + Orthophosphate (R01466, EC 4.2.3.1). Catalysed by threonine synthase: thrC (FF011L_40320).

Trehalose biosynthesis, D-glucose-1P => trehalose (module M00565, partly present):
(1) D-Glucose 1-phosphate <=> ADP-glucose. ATP + D-Glucose 1-phosphate <=> Diphosphate + ADP-glucose (R00948, EC 2.7.7.27). Catalysed by glucose-1-phosphate adenylyltransferase: glgC_1 (FF011L_00430), glgC_2 (FF011L_22200).
(2) ADP-glucose <=> Amylose. ADP-glucose + Amylose <=> ADP + Amylose (R02421, EC 2.4.1.21). Catalysed by starch synthase: glgA_1 (FF011L_10430).
(3) Amylose <=> Starch (R02110, EC 2.4.1.18). Catalysed by 1,4-alpha-glucan branching enzyme: glgB_1 (FF011L_14370), glgB_2 (FF011L_45590).
